# 2-Oxocarboxylic acid metabolism - Cronobacter sakazakii ES15
KEGG pathway csk01210
Organism: Cronobacter sakazakii ES15 (Prokaryotes > Bacteria > Enterobacteria > Cronobacter)
The steps and any description are KEGG's general ones. This genome's genes are matched to them by orthology.
Class: Pathway map

2-Oxocarboxylic acids, also called 2-oxo acids and alpha-keto acids, are the most elementary set of metabolites that includes pyruvate (2-oxopropanoate), 2-oxobutanoate, oxaloacetate (2-oxosuccinate) and 2-oxoglutarate. This diagram illustrates the architecture of chain extension and modification reaction modules for 2-oxocarboxylic acids. The chain extension module RM001 is a tricarboxylic pathway where acetyl-CoA derived carbon is used to extend the chain length by one. The chain modification modules RM002 (including RM032) and RM033, together with a reductive amination step (RC00006 or RC00036), generate basic and branched-chain amino acids, respectively. The modification module RM030 is used in the biosynthesis of glucosinolates, a class of plant secondary metabolites, for conversion to oxime followed by addition of thio-glucose moiety. Furthermore, the chain extension from 2-oxoadipate to 2-oxosuberate is followed by coenzyme B biosynthesis in methonogenic archaea.

Valine/isoleucine biosynthesis, pyruvate => valine / 2-oxobutanoate => isoleucine (module M00019, complete in this genome)
1. Pyruvate => (S)-2-Acetolactate. (S)-2-Acetolactate + CO2 <=> 2 Pyruvate (R00226, EC 2.2.1.6). Catalysed by acetolactate synthase I/II/III large subunit: ilvB (ES15_1122), ES15_3244, ES15_3712; acetolactate synthase I/III small subunit: ES15_3243; acetolactate synthase II small subunit: ilvM (ES15_3711).
2. (S)-2-Acetolactate <=> 3-Hydroxy-3-methyl-2-oxobutanoic acid (R05071, EC 1.1.1.86). Catalysed by ketol-acid reductoisomerase: ilvC (ES15_3706).
3. 3-Hydroxy-3-methyl-2-oxobutanoic acid => (R)-2,3-Dihydroxy-3-methylbutanoate. (R)-2,3-Dihydroxy-3-methylbutanoate + NADP+ <=> 3-Hydroxy-3-methyl-2-oxobutanoic acid + NADPH + H+ (R04440, EC 1.1.1.86). Catalysed by ketol-acid reductoisomerase: ilvC.
  Alternative to steps 2-3: (S)-2-Acetolactate => (R)-2,3-Dihydroxy-3-methylbutanoate. (R)-2,3-Dihydroxy-3-methylbutanoate + NADP+ <=> (S)-2-Acetolactate + NADPH + H+ (R04439, EC 1.1.1.86). Catalysed by ketol-acid reductoisomerase: ilvC.
4. (R)-2,3-Dihydroxy-3-methylbutanoate => 3-Methyl-2-oxobutanoic acid. (R)-2,3-Dihydroxy-3-methylbutanoate <=> 3-Methyl-2-oxobutanoic acid + H2O (R04441, EC 4.2.1.9). Catalysed by dihydroxy-acid dehydratase: ilvD (ES15_3709).
5. 3-Methyl-2-oxobutanoic acid <=> L-Valine. L-Valine + 2-Oxoglutarate <=> 3-Methyl-2-oxobutanoic acid + L-Glutamate (R01214, EC 2.6.1.42). Catalysed by branched-chain amino acid aminotransferase: ilvE (ES15_3710).
6. New starting compound: 2-Oxobutanoate => (S)-2-Aceto-2-hydroxybutanoate. Pyruvate + 2-Oxobutanoate <=> (S)-2-Aceto-2-hydroxybutanoate + CO2 (R08648, EC 2.2.1.6). Catalysed by acetolactate synthase I/II/III large subunit: ilvB, ES15_3244, ES15_3712; acetolactate synthase I/III small subunit: ES15_3243; acetolactate synthase II small subunit: ilvM.
7. (S)-2-Aceto-2-hydroxybutanoate <=> (R)-3-Hydroxy-3-methyl-2-oxopentanoate (R05069, EC 1.1.1.86). Catalysed by ketol-acid reductoisomerase: ilvC.
8. (R)-3-Hydroxy-3-methyl-2-oxopentanoate => (R)-2,3-Dihydroxy-3-methylpentanoate. (R)-2,3-Dihydroxy-3-methylpentanoate + NADP+ <=> (R)-3-Hydroxy-3-methyl-2-oxopentanoate + NADPH + H+ (R05068, EC 1.1.1.86). Catalysed by ketol-acid reductoisomerase: ilvC.
9. (R)-2,3-Dihydroxy-3-methylpentanoate => (S)-3-Methyl-2-oxopentanoic acid. (R)-2,3-Dihydroxy-3-methylpentanoate <=> (S)-3-Methyl-2-oxopentanoic acid + H2O (R05070, EC 4.2.1.9). Catalysed by dihydroxy-acid dehydratase: ilvD.
10. (S)-3-Methyl-2-oxopentanoic acid <=> L-Isoleucine. L-Isoleucine + 2-Oxoglutarate <=> (S)-3-Methyl-2-oxopentanoic acid + L-Glutamate (R02199, EC 2.6.1.42). Catalysed by branched-chain amino acid aminotransferase: ilvE.

Citrate cycle, first carbon oxidation, oxaloacetate => 2-oxoglutarate (module M00010, complete in this genome)
1. Oxaloacetate + Acetyl-CoA => Citrate. Citrate + CoA <=> Acetyl-CoA + H2O + Oxaloacetate (R00351, EC 2.3.3.1). Catalysed by citrate synthase: gltA (ES15_2709).
2. Citrate => Isocitrate. Citrate <=> cis-Aconitate + H2O (R01325, EC 4.2.1.3). Catalysed by aconitate hydratase: acnA (ES15_1801); aconitate hydratase 2 / 2-methylisocitrate dehydratase: acnB (ES15_3202). Then: Isocitrate <=> cis-Aconitate + H2O (R01900, EC 4.2.1.3). Catalysed by aconitate hydratase: acnA; aconitate hydratase 2 / 2-methylisocitrate dehydratase: acnB. Alternatively: Citrate <=> Isocitrate (R01324, EC 4.2.1.3). Catalysed by aconitate hydratase: acnA; aconitate hydratase 2 / 2-methylisocitrate dehydratase: acnB.
3. Isocitrate => 2-Oxoglutarate. Isocitrate + NADP+ <=> Oxalosuccinate + NADPH + H+ (R01899, EC 1.1.1.42). Catalysed by isocitrate dehydrogenase: icd (ES15_2352). Then: Oxalosuccinate <=> 2-Oxoglutarate + CO2 (R00268, EC 1.1.1.42). Catalysed by isocitrate dehydrogenase: icd. Alternatively: Isocitrate + NADP+ <=> 2-Oxoglutarate + CO2 + NADPH + H+ (R00267, EC 1.1.1.42). Catalysed by isocitrate dehydrogenase: icd.

Ornithine biosynthesis, glutamate => ornithine (module M00028, complete in this genome)
1. L-Glutamate => N-Acetyl-L-glutamate. Acetyl-CoA + L-Glutamate <=> CoA + N-Acetyl-L-glutamate (R00259, EC 2.3.1.1). Catalysed by amino-acid N-acetyltransferase: ES15_0757.
2. N-Acetyl-L-glutamate => N-Acetyl-L-glutamate 5-phosphate. ATP + N-Acetyl-L-glutamate <=> ADP + N-Acetyl-L-glutamate 5-phosphate (R02649, EC 2.7.2.8). Catalysed by acetylglutamate kinase: argB (ES15_3725).
3. N-Acetyl-L-glutamate 5-phosphate => N-Acetyl-L-glutamate 5-semialdehyde. N-Acetyl-L-glutamate 5-semialdehyde + Orthophosphate + NADP+ <=> N-Acetyl-L-glutamate 5-phosphate + NADPH + H+ (R03443, EC 1.2.1.38). Catalysed by N-acetyl-gamma-glutamyl-phosphate reductase: argC (ES15_3726).
4. N-Acetyl-L-glutamate 5-semialdehyde => N-Acetylornithine. N-Acetylornithine + 2-Oxoglutarate <=> N-Acetyl-L-glutamate 5-semialdehyde + L-Glutamate (R02283, EC 2.6.1.11). Catalysed by acetylornithine/N-succinyldiaminopimelate aminotransferase: argD (ES15_0301).
5. N-Acetylornithine => L-Ornithine. N-Acetylornithine + H2O <=> Acetate + L-Ornithine (R00669, EC 3.5.1.16). Catalysed by acetylornithine deacetylase: argE (ES15_3727).

Leucine biosynthesis, 2-oxoisovalerate => 2-oxoisocaproate (module M00432, complete in this genome)
1. 3-Methyl-2-oxobutanoic acid + Acetyl-CoA => alpha-Isopropylmalate. alpha-Isopropylmalate + CoA <=> Acetyl-CoA + 3-Methyl-2-oxobutanoic acid + H2O (R01213, EC 2.3.3.13). Catalysed by 2-isopropylmalate synthase: ES15_3247.
2. alpha-Isopropylmalate => (2R,3S)-3-Isopropylmalate. alpha-Isopropylmalate <=> 2-Isopropylmaleate + H2O (R03968, EC 4.2.1.33). Catalysed by 3-isopropylmalate/(R)-2-methylmalate dehydratase large subunit: ES15_3249; 3-isopropylmalate/(R)-2-methylmalate dehydratase small subunit: ES15_3250. Then: (2R,3S)-3-Isopropylmalate <=> 2-Isopropylmaleate + H2O (R04001, EC 4.2.1.33). Catalysed by 3-isopropylmalate/(R)-2-methylmalate dehydratase large subunit: ES15_3249; 3-isopropylmalate/(R)-2-methylmalate dehydratase small subunit: ES15_3250.
3. (2R,3S)-3-Isopropylmalate => 4-Methyl-2-oxopentanoate. (2R,3S)-3-Isopropylmalate + NAD+ <=> (2S)-2-Isopropyl-3-oxosuccinate + NADH + H+ (R04426, EC 1.1.1.85). Catalysed by 3-isopropylmalate dehydrogenase: ES15_3248. Then: 4-Methyl-2-oxopentanoate + CO2 <=> (2S)-2-Isopropyl-3-oxosuccinate (R01652). Non-enzymatic.

Pyruvate oxidation, pyruvate => acetyl-CoA (module M00307, complete in this genome)
1. Pyruvate + Thiamin diphosphate => 2-(alpha-Hydroxyethyl)thiamine diphosphate. Pyruvate + Thiamin diphosphate <=> 2-(alpha-Hydroxyethyl)thiamine diphosphate + CO2 (R00014, EC 1.2.4.1, 2.2.1.6). Catalysed by pyruvate dehydrogenase E1 component: aceE (ES15_3208); acetolactate synthase I/II/III large subunit: ilvB, ES15_3244, ES15_3712; acetolactate synthase I/III small subunit: ES15_3243; acetolactate synthase II small subunit: ilvM.
2. 2-(alpha-Hydroxyethyl)thiamine diphosphate + Enzyme N6-(lipoyl)lysine <=> [Dihydrolipoyllysine-residue acetyltransferase] S-acetyldihydrolipoyllysine + Thiamin diphosphate (R03270, EC 1.2.4.1). Catalysed by pyruvate dehydrogenase E1 component: aceE.
3. [Dihydrolipoyllysine-residue acetyltransferase] S-acetyldihydrolipoyllysine => Acetyl-CoA + Enzyme N6-(dihydrolipoyl)lysine. Acetyl-CoA + Enzyme N6-(dihydrolipoyl)lysine <=> CoA + [Dihydrolipoyllysine-residue acetyltransferase] S-acetyldihydrolipoyllysine (R02569, EC 2.3.1.12). Catalysed by pyruvate dehydrogenase E2 component (dihydrolipoyllysine-residue acetyltransferase): aceF (ES15_3207).
  Alternative to steps 1-3: Pyruvate => Acetyl-CoA. Pyruvate + CoA + NAD+ <=> Acetyl-CoA + CO2 + NADH + H+ (R00209, EC 1.2.1.104). Catalysed by pyruvate dehydrogenase E1 component: aceE; dihydrolipoyl dehydrogenase: lpd (ES15_3206); pyruvate dehydrogenase E2 component (dihydrolipoyllysine-residue acetyltransferase): aceF. Alternatively: 2 Reduced ferredoxin + Acetyl-CoA + CO2 + 2 H+ <=> 2 Oxidized ferredoxin + Pyruvate + CoA (R01196, EC 1.2.7.1). Catalysed by pyruvate-ferredoxin/flavodoxin oxidoreductase: nifJ (ES15_1868). Alternatively: Pyruvate + CoA + Oxidized flavodoxin <=> Acetyl-CoA + CO2 + Reduced flavodoxin (R10866, EC 1.2.8.1). Catalysed by pyruvate-ferredoxin/flavodoxin oxidoreductase: nifJ.
4. Enzyme N6-(dihydrolipoyl)lysine => Enzyme N6-(lipoyl)lysine. Enzyme N6-(dihydrolipoyl)lysine + NAD+ <=> Enzyme N6-(lipoyl)lysine + NADH + H+ (R07618, EC 1.8.1.4). Catalysed by dihydrolipoyl dehydrogenase: lpd.

Isoleucine biosynthesis, pyruvate => 2-oxobutanoate (module M00535, partly present)
1. Pyruvate => (R)-2-Methylmalate. Reaction R07399. No gene is listed for this step.
2. (R)-2-Methylmalate => 2-Methylmaleate. (R)-2-Methylmalate <=> 2-Methylmaleate + H2O (R03896, EC 4.2.1.35). Catalysed by 3-isopropylmalate/(R)-2-methylmalate dehydratase large subunit: ES15_3249; 3-isopropylmalate/(R)-2-methylmalate dehydratase small subunit: ES15_3250.
3. 2-Methylmaleate => D-erythro-3-Methylmalate. 2-Methylmaleate + H2O <=> D-erythro-3-Methylmalate (R03898, EC 4.2.1.35). Catalysed by 3-isopropylmalate/(R)-2-methylmalate dehydratase large subunit: ES15_3249; 3-isopropylmalate/(R)-2-methylmalate dehydratase small subunit: ES15_3250.
4. D-erythro-3-Methylmalate => 2-Oxobutanoate. 2-Oxobutanoate + CO2 + NADH + H+ <=> D-erythro-3-Methylmalate + NAD+ (R00994, EC 1.1.1.85). Catalysed by 3-isopropylmalate dehydrogenase: ES15_3248.

Further reactions
  L-Aspartate => 4-Phospho-L-aspartate. ATP + L-Aspartate <=> ADP + 4-Phospho-L-aspartate (R00480, EC 2.7.2.4). Catalysed by aspartate kinase: lysC (ES15_0389).
  4-Phospho-L-aspartate => L-Aspartate 4-semialdehyde. L-Aspartate 4-semialdehyde + Orthophosphate + NADP+ <=> 4-Phospho-L-aspartate + NADPH + H+ (R02291, EC 1.2.1.11). Catalysed by aspartate-semialdehyde dehydrogenase: asd1 (ES15_0239).
  2-Oxoglutarate <=> L-Glutamate. L-Alanine + 2-Oxoglutarate <=> Pyruvate + L-Glutamate (R00258, EC 2.6.1.2). Catalysed by alanine-synthesizing transaminase: alaA (ES15_1184).
  Links 2-Oxoglutarate + L-Phenylalanine and L-Glutamate + Phenylpyruvate. L-Phenylalanine + 2-Oxoglutarate <=> Phenylpyruvate + L-Glutamate (R00694, EC 2.6.1.1). Catalysed by aspartate aminotransferase: aspC (ES15_2511).
  Links 2-Oxoglutarate + L-Tyrosine and L-Glutamate + 3-(4-Hydroxyphenyl)pyruvate. L-Tyrosine + 2-Oxoglutarate <=> 3-(4-Hydroxyphenyl)pyruvate + L-Glutamate (R00734, EC 2.6.1.1). Catalysed by aspartate aminotransferase: aspC.
  2-Oxoglutarate => Succinyl-CoA. 2-Oxoglutarate + CoA + NAD+ <=> Succinyl-CoA + CO2 + NADH + H+ (R08549, EC 1.2.1.105). Catalysed by 2-oxoglutarate dehydrogenase E1 component: sucA (ES15_2704); dihydrolipoyl dehydrogenase: lpd; 2-oxoglutarate dehydrogenase E2 component (dihydrolipoamide succinyltransferase): sucB (ES15_2703).
  2-Oxoadipate => Glutaryl-CoA. 2-Oxoadipate + CoA + NAD+ <=> Glutaryl-CoA + CO2 + NADH + H+ (R01933, EC 1.2.1.-). Catalysed by dihydrolipoyl dehydrogenase: lpd; 2-oxoglutarate dehydrogenase E2 component (dihydrolipoamide succinyltransferase): sucB.
  (S)-2-Acetolactate => (R)-Acetoin. (S)-2-Acetolactate <=> (R)-Acetoin + CO2 (R02948, EC 4.1.1.5). Catalysed by acetolactate decarboxylase: alsD (ES15_1121).
  3-Methyl-2-oxobutanoic acid => 2-Methylpropanoyl-CoA. 3-Methyl-2-oxobutanoic acid + CoA + NAD+ <=> 2-Methylpropanoyl-CoA + CO2 + NADH + H+ (R01210, EC 1.2.1.25). Catalysed by dihydrolipoyl dehydrogenase: lpd.
  2-Oxobutanoate <=> (S)-2-Aminobutanoate. (S)-2-Aminobutanoate + 2-Oxoglutarate <=> 2-Oxobutanoate + L-Glutamate (R10991, EC 2.6.1.42). Catalysed by branched-chain amino acid aminotransferase: ilvE.
  (S)-3-Methyl-2-oxopentanoic acid => (S)-2-Methylbutanoyl-CoA. (S)-3-Methyl-2-oxopentanoic acid + CoA + NAD+ <=> (S)-2-Methylbutanoyl-CoA + CO2 + NADH + H+ (R03171, EC 1.2.1.25). Catalysed by dihydrolipoyl dehydrogenase: lpd.
  Oxaloacetate <=> L-Aspartate. L-Aspartate + 2-Oxoglutarate <=> Oxaloacetate + L-Glutamate (R00355, EC 2.6.1.1). Catalysed by aspartate aminotransferase: aspC.
  alpha-Isopropylmalate => (2R,3S)-3-Isopropylmalate. (2R,3S)-3-Isopropylmalate <=> alpha-Isopropylmalate (R10170, EC 4.2.1.33). Catalysed by 3-isopropylmalate/(R)-2-methylmalate dehydratase large subunit: ES15_3249; 3-isopropylmalate/(R)-2-methylmalate dehydratase small subunit: ES15_3250.
  (2R,3S)-3-Isopropylmalate => 4-Methyl-2-oxopentanoate. (2R,3S)-3-Isopropylmalate + NAD+ <=> 4-Methyl-2-oxopentanoate + CO2 + NADH + H+ (R10052, EC 1.1.1.85). Catalysed by 3-isopropylmalate dehydrogenase: ES15_3248.
  4-Methyl-2-oxopentanoate <=> L-Leucine. L-Leucine + 2-Oxoglutarate <=> 4-Methyl-2-oxopentanoate + L-Glutamate (R01090, EC 2.6.1.42). Catalysed by branched-chain amino acid aminotransferase: ilvE.
  4-Methyl-2-oxopentanoate => 3-Methylbutanoyl-CoA. 4-Methyl-2-oxopentanoate + CoA + NAD+ <=> 3-Methylbutanoyl-CoA + CO2 + NADH + H+ (R01651, EC 1.2.1.25). Catalysed by dihydrolipoyl dehydrogenase: lpd.
  2-(2'-Methylthio)ethylmalic acid <=> 3-(2'-Methylthio)ethylmalic acid (R08620, EC 4.2.1.170). Catalysed by 3-isopropylmalate/(R)-2-methylmalate dehydratase large subunit: ES15_3249.
  Links 2-Oxo-5-methylthiopentanoic acid and Homomethionine. 2-Oxo-5-methylthiopentanoic acid + L-Amino acid <=> Homomethionine + 2-Oxo acid (R08622, EC 2.6.1.-). Catalysed by branched-chain amino acid aminotransferase: ilvE.
  2-(3'-Methylthio)propylmalic acid <=> 3-(3'-Methylthio)propylmalic acid (R08624, EC 4.2.1.170). Catalysed by 3-isopropylmalate/(R)-2-methylmalate dehydratase large subunit: ES15_3249.
  Links 2-Oxo-6-methylthiohexanoic acid and Dihomomethionine. 2-Oxo-6-methylthiohexanoic acid + L-Amino acid <=> Dihomomethionine + 2-Oxo acid (R08626, EC 2.6.1.-). Catalysed by branched-chain amino acid aminotransferase: ilvE.
  2-(4'-Methylthio)butylmalic acid <=> 3-(4'-Methylthio)butylmalic acid (R08628, EC 4.2.1.170). Catalysed by 3-isopropylmalate/(R)-2-methylmalate dehydratase large subunit: ES15_3249.
  2-(5'-Methylthio)pentylmalic acid <=> 3-(5'-Methylthio)pentylmalic acid (R08634, EC 4.2.1.170). Catalysed by 3-isopropylmalate/(R)-2-methylmalate dehydratase large subunit: ES15_3249.
  2-(6'-Methylthio)hexylmalic acid <=> 3-(6'-Methylthio)hexylmalic acid (R08641, EC 4.2.1.170). Catalysed by 3-isopropylmalate/(R)-2-methylmalate dehydratase large subunit: ES15_3249.
  2-(7'-Methylthio)heptylmalic acid <=> 3-(7'-Methylthio)heptylmalic acid (R08645, EC 4.2.1.170). Catalysed by 3-isopropylmalate/(R)-2-methylmalate dehydratase large subunit: ES15_3249.

Modules complete in this genome
  Valine/isoleucine biosynthesis, pyruvate => valine / 2-oxobutanoate => isoleucine (M00019)
  Ornithine biosynthesis, glutamate => ornithine (M00028)
  Citrate cycle, first carbon oxidation, oxaloacetate => 2-oxoglutarate (M00010)
  Citrate cycle, second carbon oxidation, 2-oxoglutarate => oxaloacetate (M00011)
  Leucine biosynthesis, 2-oxoisovalerate => 2-oxoisocaproate (M00432)
  Pyruvate oxidation, pyruvate => acetyl-CoA (M00307)

Related pathways
  Citrate cycle (TCA cycle); Arginine biosynthesis; Alanine, aspartate and glutamate metabolism; Glycine, serine and threonine metabolism; Cysteine and methionine metabolism; Valine, leucine and isoleucine biosynthesis; Lysine biosynthesis; Lysine degradation; Pyruvate metabolism; Propanoate metabolism; Methane metabolism
